iAN840m (opencobra/cobratoolbox): Nucleotide Salvage Pathways
Organism: an organism or community that the file does not name
83 reactions and 36 genes.

1. adenylate_kinase, EC 2.7.4.3
   AMP_C10H12N5O7P + ATP_C10H12N5O13P3 ⇌ 2 ADP_C10H12N5O10P2  (cytosol)
   Genes: adk

2. adentylate kinase (GTP), EC 2.7.4.3
   AMP_C10H12N5O7P + GTP_C10H12N5O14P3 ⇌ ADP_C10H12N5O10P2 + GDP_C10H12N5O11P2  (cytosol)
   Genes: adk

3. adentylate kinase (ITP), EC 2.7.4.3
   AMP_C10H12N5O7P + ITP_C10H11N4O14P3 ⇌ ADP_C10H12N5O10P2 + IDP_C10H11N4O11P2  (cytosol)
   Genes: adk

4. cytidylate kinase (CMP), EC 2.7.4.14
   ATP_C10H12N5O13P3 + CMP_C9H12N3O8P ⇌ ADP_C10H12N5O10P2 + CDP_C9H12N3O11P2  (cytosol)
   Genes: cmk

5. cytidylate kinase (dCMP), EC 2.7.4.14
   ATP_C10H12N5O13P3 + dCMP_C9H12N3O7P ⇌ ADP_C10H12N5O10P2 + dCDP_C9H12N3O10P2  (cytosol)
   Genes: cmk

6. deoxyguanylate kinase (dGMP:ATP), EC 2.7.4.8
   ATP_C10H12N5O13P3 + dGMP_C10H12N5O7P ⇌ ADP_C10H12N5O10P2 + dGDP_C10H12N5O10P2  (cytosol)
   Genes: gmk

7. dTMP_kinase, EC 2.7.4.9
   ATP_C10H12N5O13P3 + dTMP_C10H13N2O8P ⇌ ADP_C10H12N5O10P2 + dTDP_C10H13N2O11P2  (cytosol)
   Genes: YP2249

8. guanylate kinase (GMP:ATP), EC 2.7.4.8
   ATP_C10H12N5O13P3 + GMP_C10H12N5O8P ⇌ ADP_C10H12N5O10P2 + GDP_C10H12N5O11P2  (cytosol)
   Genes: gmk

9. nucleoside diphosphate kinase (ATP:dIDP), EC 2.7.4.6
   ATP_C10H12N5O13P3 + 2 Deoxyinosine 5 diphosphate ⇌ ADP_C10H12N5O10P2 + 2 Deoxyinosine 5 triphosphate  (cytosol)
   Genes: ndk

10. nucleoside diphosphate kinase (ATP:IDP), EC 2.7.4.6
   ATP_C10H12N5O13P3 + IDP_C10H11N4O11P2 ⇌ ADP_C10H12N5O10P2 + ITP_C10H11N4O14P3  (cytosol)
   Genes: ndk

11. nucleoside diphosphate kinase (ATP:GDP), EC 2.7.4.6
   ATP_C10H12N5O13P3 + GDP_C10H12N5O11P2 ⇌ ADP_C10H12N5O10P2 + GTP_C10H12N5O14P3  (cytosol)
   Genes: ndk

12. nucleoside diphosphate kinase (ATP:UDP), EC 2.7.4.6
   ATP_C10H12N5O13P3 + UDP_C9H11N2O12P2 ⇌ ADP_C10H12N5O10P2 + UTP_C9H11N2O15P3  (cytosol)
   Genes: ndk

13. nucleoside diphosphate kinase (ATP:CDP), EC 2.7.4.6
   ATP_C10H12N5O13P3 + CDP_C9H12N3O11P2 ⇌ ADP_C10H12N5O10P2 + CTP_C9H12N3O14P3  (cytosol)
   Genes: ndk

14. nucleoside diphosphate kinase (ATP:dTDP), EC 2.7.4.6
   ATP_C10H12N5O13P3 + dTDP_C10H13N2O11P2 ⇌ ADP_C10H12N5O10P2 + dTTP_C10H13N2O14P3  (cytosol)
   Genes: ndk

15. nucleoside diphosphate kinase (ATP:dGDP), EC 2.7.4.6
   ATP_C10H12N5O13P3 + dGDP_C10H12N5O10P2 ⇌ ADP_C10H12N5O10P2 + dGTP_C10H12N5O13P3  (cytosol)
   Genes: ndk

16. nucleoside diphosphate kinase (ATP:dUDP), EC 2.7.4.6
   ATP_C10H12N5O13P3 + dUDP_C9H11N2O11P2 ⇌ ADP_C10H12N5O10P2 + dUTP_C9H11N2O14P3  (cytosol)
   Genes: ndk

17. nucleoside diphosphate kinase (ATP:dCDP), EC 2.7.4.6
   ATP_C10H12N5O13P3 + dCDP_C9H12N3O10P2 ⇌ ADP_C10H12N5O10P2 + dCTP_C9H12N3O13P3  (cytosol)
   Genes: ndk

18. nucleoside diphosphate kinase (ATP:dADP), EC 2.7.4.6
   ATP_C10H12N5O13P3 + dADP_C10H12N5O9P2 ⇌ ADP_C10H12N5O10P2 + dATP_C10H12N5O12P3  (cytosol)
   Genes: ndk

19. ribonucleoside diphosphate reductase (ADP), EC 1.17.4.1
   ADP_C10H12N5O10P2 + Reduced thioredoxin → dADP_C10H12N5O9P2 + H2O_H2O + Oxidized thioredoxin  (cytosol)
   Genes: (YP0924 and YPpMT047) or (YP0924 and nrdA) or (YP0924 and nrdE) or (YPpMT046 and YPpMT047) or (YPpMT046 and nrdA) or (YPpMT046 and nrdE) or (nrdF and YPpMT047) or (nrdF and nrdA) or (nrdF and nrdE)

20. Ap4A_hydrolase, EC 3.6.1.41
   P1 P4 Bis 5 adenosyl tetraphosphate + H2O_H2O → 2 ADP_C10H12N5O10P2 + 2 H_H  (cytosol)
   Genes: apaH

21. UMP_kinase, EC 2.7.4.14, 2.7.4.22
   ATP_C10H12N5O13P3 + UMP_C9H11N2O9P ⇌ ADP_C10H12N5O10P2 + UDP_C9H11N2O12P2  (cytosol)
   Genes: (cmk) or (pyrH)

22. uridylate kinase (dUMP), EC 2.7.4.9
   ATP_C10H12N5O13P3 + dUMP_C9H11N2O8P ⇌ ADP_C10H12N5O10P2 + dUDP_C9H11N2O11P2  (cytosol)
   Genes: YP2249

23. ribonucleoside diphosphate reductase (UDP), EC 1.17.4.1
   Reduced thioredoxin + UDP_C9H11N2O12P2 → dUDP_C9H11N2O11P2 + H2O_H2O + Oxidized thioredoxin  (cytosol)
   Genes: (YP0924 and YPpMT047) or (YP0924 and nrdA) or (YP0924 and nrdE) or (YPpMT046 and YPpMT047) or (YPpMT046 and nrdA) or (YPpMT046 and nrdE) or (nrdF and YPpMT047) or (nrdF and nrdA) or (nrdF and nrdE)

24. Ap5A_hydrolase, EC 3.6.1.61
   P1 P5 Bis 5 adenosyl pentaphosphate + H2O_H2O → ADP_C10H12N5O10P2 + ATP_C10H12N5O13P3 + 2 H_H  (cytosol)
   Genes: apaH

25. adenylate_cyclase, EC 4.6.1.1
   ATP_C10H12N5O13P3 → cAMP_C10H11N5O6P + Diphosphate_HO7P2  (cytosol)
   Genes: cyaB

26. deoxyuridine kinase (ATP:Deoxyuridine), EC 2.7.2.21
   ATP_C10H12N5O13P3 + Deoxyuridine_C9H12N2O5 → ADP_C10H12N5O10P2 + dUMP_C9H11N2O8P + H_H  (cytosol)
   Genes: YP1975

27. 5' nucleotidase (dUMP), EC 3.1.3.5
   dUMP_C9H11N2O8P + H2O_H2O → Deoxyuridine_C9H12N2O5 + Phosphate_HO4P  (cytosol)
   Genes: (YP2370) or (surE)

28. deoxyuridine_phosphorylase, EC 2.4.2.1, 2.4.2.4
   Deoxyuridine_C9H12N2O5 + Phosphate_HO4P ⇌ 2 Deoxy D ribose 1 phosphate + Uracil_C4H4N2O2  (cytosol)
   Genes: deoD

29. purine nucleoside phosphorylase (Deoxyadenosine), EC 2.4.2.1, 2.4.2.4
   Deoxyadenosine_C10H13N5O3 + Phosphate_HO4P ⇌ 2 Deoxy D ribose 1 phosphate + Adenine_C5H5N5  (cytosol)
   Genes: deoD

30. purine nucleoside phosphorylase (Deoxyguanosine), EC 2.4.2.1, 2.4.2.4
   Deoxyguanosine_C10H13N5O4 + Phosphate_HO4P ⇌ 2 Deoxy D ribose 1 phosphate + Guanine_C5H5N5O  (cytosol)
   Genes: deoD

31. purine nucleoside phosphorylase (Deoxyinosine), EC 2.4.2.1, 2.4.2.4
   Deoxyinosine_C10H12N4O4 + Phosphate_HO4P ⇌ 2 Deoxy D ribose 1 phosphate + Hypoxanthine_C5H4N4O  (cytosol)
   Genes: deoD

32. thymidine_phosphorylase, EC 2.4.2.4
   Phosphate_HO4P + Thymidine_C10H14N2O5 ⇌ 2 Deoxy D ribose 1 phosphate + Thymine_C5H6N2O2  (cytosol)
   Genes: deoA

33. hypoxanthine phosphoribosyltransferase (Hypoxanthine), EC 2.4.2.8
   Hypoxanthine_C5H4N4O + 5 Phospho alpha D ribose 1 diphosphate → IMP_C10H11N4O8P + Diphosphate_HO7P2  (cytosol)
   Genes: hpt

34. 5' nucleotidase (IMP), EC 3.1.3.5
   H2O_H2O + IMP_C10H11N4O8P → Inosine_C10H12N4O5 + Phosphate_HO4P  (cytosol)
   Genes: (YP2370) or (surE)

35. insosine_kinase, EC 2.7.1.73
   ATP_C10H12N5O13P3 + Inosine_C10H12N4O5 → ADP_C10H12N5O10P2 + H_H + IMP_C10H11N4O8P  (cytosol)
   Genes: gsk

36. 5 Methylcytosine aminohydrolase, EC 3.5.4.1
   5 Methylcytosine + H2O_H2O + H_H → Ammonium_H4N + Thymine_C5H6N2O2  (cytosol)
   Genes: codA

37. Cytosine_deaminase, EC 3.5.4.1
   Cytosine_C4H5N3O + H2O_H2O + H_H → Ammonium_H4N + Uracil_C4H4N2O2  (cytosol)
   Genes: codA

38. pyrimidine nucleoside phosphorylase (uracil), EC 2.4.2.3
   Phosphate_HO4P + Uridine_C9H12N2O6 ⇌ alpha D Ribose 1 phosphate + Uracil_C4H4N2O2  (cytosol)
   Genes: udp

39. purine nucleoside phosphorylase (Adenosine), EC 2.4.2.1
   Adenosine_C10H13N5O4 + Phosphate_HO4P ⇌ Adenine_C5H5N5 + alpha D Ribose 1 phosphate  (cytosol)
   Genes: deoD

40. adenine_phosphoribosyltransferase, EC 2.4.2.7, 2.4.2.8
   Adenine_C5H5N5 + 5 Phospho alpha D ribose 1 diphosphate → AMP_C10H12N5O7P + Diphosphate_HO7P2  (cytosol)
   Genes: (apt1 and hpt) or (apt2 and hpt)

41. 5' nucleotidase (AMP), EC 3.1.3.5
   AMP_C10H12N5O7P + H2O_H2O → Adenosine_C10H13N5O4 + Phosphate_HO4P  (cytosol)
   Genes: (YP2370) or (surE)

42. purine nucleoside phosphorylase (Guanosine), EC 2.4.2.1
   Guanosine_C10H13N5O5 + Phosphate_HO4P ⇌ Guanine_C5H5N5O + alpha D Ribose 1 phosphate  (cytosol)
   Genes: deoD

43. guanine_phosphoribosyltransferase, EC 2.4.2.7, 2.4.2.8, 2.4.2.22
   Guanine_C5H5N5O + 5 Phospho alpha D ribose 1 diphosphate → GMP_C10H12N5O8P + Diphosphate_HO7P2  (cytosol)
   Genes: (apt1 and gpt and hpt) or (apt2 and gpt and hpt)

44. 5' nucleotidase (GMP), EC 3.1.3.5
   GMP_C10H12N5O8P + H2O_H2O → Guanosine_C10H13N5O5 + Phosphate_HO4P  (cytosol)
   Genes: (YP2370) or (surE)

45. guanosine_kinase, EC 2.7.1.73
   ATP_C10H12N5O13P3 + Guanosine_C10H13N5O5 → ADP_C10H12N5O10P2 + GMP_C10H12N5O8P + H_H  (cytosol)
   Genes: gsk

46. cytidine_deaminase, EC 3.5.4.5
   Cytidine_C9H13N3O5 + H2O_H2O + H_H → Ammonium_H4N + Uridine_C9H12N2O6  (cytosol)
   Genes: cdd

47. uridine kinase (GTP:Uridine), EC 2.7.1.48
   GTP_C10H12N5O14P3 + Uridine_C9H12N2O6 → GDP_C10H12N5O11P2 + H_H + UMP_C9H11N2O9P  (cytosol)
   Genes: udk

48. ribonucleoside diphosphate reductase (GDP), EC 1.17.4.1
   GDP_C10H12N5O11P2 + Reduced thioredoxin → dGDP_C10H12N5O10P2 + H2O_H2O + Oxidized thioredoxin  (cytosol)
   Genes: (YP0924 and YPpMT047) or (YP0924 and nrdA) or (YP0924 and nrdE) or (YPpMT046 and YPpMT047) or (YPpMT046 and nrdA) or (YPpMT046 and nrdE) or (nrdF and YPpMT047) or (nrdF and nrdA) or (nrdF and nrdE)

49. CTP_deaminase, EC 3.5.4.13
   CTP_C9H12N3O14P3 + H2O_H2O + H_H → Ammonium_H4N + UTP_C9H11N2O15P3  (cytosol)
   Genes: dcd

50. Nucleoside triphosphate pyrophosphorylase (utp), EC 3.6.1.8, 3.6.1.9
   H2O_H2O + UTP_C9H11N2O15P3 → H_H + Diphosphate_HO7P2 + UMP_C9H11N2O9P  (cytosol)
   Genes: mazG

51. dCTP_deaminase, EC 3.5.4.13
   dCTP_C9H12N3O13P3 + H2O_H2O + H_H → dUTP_C9H11N2O14P3 + Ammonium_H4N  (cytosol)
   Genes: dcd

52. dUTP_diphosphatase, EC 3.6.1.23
   dUTP_C9H11N2O14P3 + H2O_H2O → dUMP_C9H11N2O8P + H_H + Diphosphate_HO7P2  (cytosol)
   Genes: dut

53. thymidylate_synthase, EC 2.1.1.45
   dUMP_C9H11N2O8P + 5 10 Methylenetetrahydrofolate → 7 8 Dihydrofolate + dTMP_C10H13N2O8P  (cytosol)
   Genes: thyA

54. 5' nucleotidase (dTMP), EC 3.1.3.5
   dTMP_C10H13N2O8P + H2O_H2O → Phosphate_HO4P + Thymidine_C10H14N2O5  (cytosol)
   Genes: (YP2370) or (surE)

55. purine nucleoside phosphorylase (Inosine), EC 2.4.2.1
   Inosine_C10H12N4O5 + Phosphate_HO4P ⇌ Hypoxanthine_C5H4N4O + alpha D Ribose 1 phosphate  (cytosol)
   Genes: deoD

56. purine nucleoside phosphorylase (Xanthosine), EC 2.4.2.1
   Phosphate_HO4P + Xanthosine_C10H12N4O6 ⇌ alpha D Ribose 1 phosphate + Xanthine_C5H4N4O2  (cytosol)
   Genes: (deoD) or (xapA)

57. xanthine_phosphoribosyltransferase, EC 2.4.2.22, 2.4.2.8
   5 Phospho alpha D ribose 1 diphosphate + Xanthine_C5H4N4O2 → Diphosphate_HO7P2 + Xanthosine 5 phosphate  (cytosol)
   Genes: gpt and hpt

58. 5' nucleotidase (XMP), EC 3.1.3.5
   H2O_H2O + Xanthosine 5 phosphate → Phosphate_HO4P + Xanthosine_C10H12N4O6  (cytosol)
   Genes: (YP2370) or (surE)

59. thymidine kinase (ATP:thymidine), EC 2.7.1.21
   ATP_C10H12N5O13P3 + Thymidine_C10H14N2O5 → ADP_C10H12N5O10P2 + dTMP_C10H13N2O8P + H_H  (cytosol)
   Genes: YP1975

60. deoxycytidine_deaminase, EC 3.5.4.5
   Deoxycytidine_C9H13N3O4 + H2O_H2O + H_H → Deoxyuridine_C9H12N2O5 + Ammonium_H4N  (cytosol)
   Genes: cdd

61. 5' nucleotidase (UMP), EC 3.1.3.5
   H2O_H2O + UMP_C9H11N2O9P → Phosphate_HO4P + Uridine_C9H12N2O6  (cytosol)
   Genes: (YP2370) or (surE)

62. ribonucleoside triphosphate reductase (UTP), EC 1.17.4.2
   Reduced thioredoxin + UTP_C9H11N2O15P3 → dUTP_C9H11N2O14P3 + H2O_H2O + Oxidized thioredoxin  (cytosol)
   Genes: nrdD

63. Gp4G_hydrolase, EC 3.6.1.41
   P1 P4 Bis 5 guanosyl tetraphosphate + H2O_H2O → 2 GDP_C10H12N5O11P2 + 2 H_H  (cytosol)
   Genes: apaH

64. 5' nucleotidase (dCMP), EC 3.1.3.5
   dCMP_C9H12N3O7P + H2O_H2O → Deoxycytidine_C9H13N3O4 + Phosphate_HO4P  (cytosol)
   Genes: (YP2370) or (surE)

65. 5' nucleotidase (CMP), EC 3.1.3.5
   CMP_C9H12N3O8P + H2O_H2O → Cytidine_C9H13N3O5 + Phosphate_HO4P  (cytosol)
   Genes: (YP2370) or (surE)

66. cytidine kinase (GTP), EC 2.7.1.48
   Cytidine_C9H13N3O5 + GTP_C10H12N5O14P3 → CMP_C9H12N3O8P + GDP_C10H12N5O11P2 + H_H  (cytosol)
   Genes: udk

67. 5' nucleotidase (dAMP), EC 3.1.3.5
   dAMP_C10H12N5O6P + H2O_H2O → Deoxyadenosine_C10H13N5O3 + Phosphate_HO4P  (cytosol)
   Genes: (YP2370) or (surE)

68. 5' nucleotidase (dGMP), EC 3.1.3.5
   dGMP_C10H12N5O7P + H2O_H2O → Deoxyguanosine_C10H13N5O4 + Phosphate_HO4P  (cytosol)
   Genes: (YP2370) or (surE)

69. Nucleoside triphosphate pyrophosphorylase (dgtp), EC 3.6.1.-, 3.6.1.19, 3.6.1.9
   dGTP_C10H12N5O13P3 + H2O_H2O → dGMP_C10H12N5O7P + H_H + Diphosphate_HO7P2  (cytosol)
   Genes: mazG

70. Nucleoside triphosphate pyrophosphorylase (gtp), EC 3.6.1.-, 3.6.1.8, 3.6.1.9
   GTP_C10H12N5O14P3 + H2O_H2O → GMP_C10H12N5O8P + H_H + Diphosphate_HO7P2  (cytosol)
   Genes: mazG

71. Nucleoside triphosphate pyrophosphorylase (dctp), EC 3.6.1.12, 3.6.1.65, 3.6.1.9
   dCTP_C9H12N3O13P3 + H2O_H2O → dCMP_C9H12N3O7P + H_H + Diphosphate_HO7P2  (cytosol)
   Genes: mazG

72. Nucleoside triphosphate pyrophosphorylase (ctp), EC 3.6.1.65, 3.6.1.8, 3.6.1.9
   CTP_C9H12N3O14P3 + H2O_H2O → CMP_C9H12N3O8P + H_H + Diphosphate_HO7P2  (cytosol)
   Genes: mazG

73. Nucleoside triphosphate pyrophosphorylase (datp), EC 3.6.1.19, 3.6.1.9
   dATP_C10H12N5O12P3 + H2O_H2O → dAMP_C10H12N5O6P + H_H + Diphosphate_HO7P2  (cytosol)
   Genes: mazG

74. Nucleoside triphosphate pyrophosphorylase (atp), EC 3.6.1.8, 3.6.1.9
   ATP_C10H12N5O13P3 + H2O_H2O → AMP_C10H12N5O7P + H_H + Diphosphate_HO7P2  (cytosol)
   Genes: mazG

75. Nucleoside triphosphate pyrophosphorylase (dttp), EC 3.6.1.19, 3.6.1.9
   dTTP_C10H13N2O14P3 + H2O_H2O → dTMP_C10H13N2O8P + H_H + Diphosphate_HO7P2  (cytosol)
   Genes: mazG

76. Nucleoside triphosphate tripolyhydrolase, EC 3.1.5.1
   dGTP_C10H12N5O13P3 + H2O_H2O → Deoxyguanosine_C10H13N5O4 + Inorganic triphosphate  (cytosol)
   Genes: dgt

77. Nucleoside triphosphate tripolyhydrolase, EC 3.1.5.1
   GTP_C10H12N5O14P3 + H2O_H2O → Guanosine_C10H13N5O5 + Inorganic triphosphate  (cytosol)
   Genes: dgt

78. uracil_phosphoribosyltransferase, EC 2.4.2.9
   5 Phospho alpha D ribose 1 diphosphate + Uracil_C4H4N2O2 → Diphosphate_HO7P2 + UMP_C9H11N2O9P  (cytosol)
   Genes: upp

79. ribonucleoside triphosphate reductase (ATP), EC 1.17.4.2
   ATP_C10H12N5O13P3 + Reduced thioredoxin → dATP_C10H12N5O12P3 + H2O_H2O + Oxidized thioredoxin  (cytosol)
   Genes: nrdD

80. ribonucleoside triphosphate reductase (CTP), EC 1.17.4.2
   CTP_C9H12N3O14P3 + Reduced thioredoxin → dCTP_C9H12N3O13P3 + H2O_H2O + Oxidized thioredoxin  (cytosol)
   Genes: nrdD

81. GTP pyrophosphate lyase (cyclizing), EC 4.6.1.1
   GTP_C10H12N5O14P3 → 3 5 Cyclic GMP + Diphosphate_HO7P2  (cytosol)
   Genes: cyaB

82. ribonucleoside triphosphate reductase (GTP), EC 1.17.4.2
   GTP_C10H12N5O14P3 + Reduced thioredoxin → dGTP_C10H12N5O13P3 + H2O_H2O + Oxidized thioredoxin  (cytosol)
   Genes: nrdD

83. ribonucleoside diphosphate reductase (CDP), EC 1.17.4.1
   CDP_C9H12N3O11P2 + Reduced thioredoxin → dCDP_C9H12N3O10P2 + H2O_H2O + Oxidized thioredoxin  (cytosol)
   Genes: (YP0924 and YPpMT047) or (YP0924 and nrdA) or (YP0924 and nrdE) or (YPpMT046 and YPpMT047) or (YPpMT046 and nrdA) or (YPpMT046 and nrdE) or (nrdF and YPpMT047) or (nrdF and nrdA) or (nrdF and nrdE)